One subsystem of Rhizobium_leguminosarum_bv._viciae_3841_SEED_model (yw595/SEED), a genome-scale metabolic model of Rhizobium johnstonii 3841: 7 reactions and 14 genes.

reaction | equation | compartment | EC | gene rule | PMID
L-Aspartate ammonia-lyase | L-Aspartate <=> NH3 + Fumarate | cytosol | 4.3.1.1 | peg.4941 | -
L-Glutamine amidohydrolase | H2O + L-Glutamine => NH3 + L-Glutamate | cytosol | 3.5.1.38 | peg.2715 | -
L-Glutamate:ammonia ligase (ADP-forming) | ATP + NH3 + L-Glutamate => ADP + Phosphate + L-Glutamine + H+ | cytosol | 6.3.1.2 | (peg.2471) or (peg.3670) or (peg.5632) | -
L-Glutamate:NADP+ oxidoreductase (transaminating) | NADP + 2 L-Glutamate <=> NADPH + 2-Oxoglutarate + L-Glutamine + H+ | cytosol | 1.4.1.13 | (peg.4218 and peg.4219) or (peg.5633) | -
L-Glutamate:NAD+ oxidoreductase (deaminating) | H2O + NAD + L-Glutamate <=> NADH + NH3 + 2-Oxoglutarate + H+ | cytosol | 1.4.1.2 | peg.4856 | -
L-Aspartate:2-oxoglutarate aminotransferase | 2-Oxoglutarate + L-Aspartate <=> L-Glutamate + Oxaloacetate | cytosol | 2.6.1.1 | (peg.2183) or (peg.3305) or (peg.4610) or (peg.6553) | -
L-Glutamate racemase | L-Glutamate <=> D-Glutamate | cytosol | 5.1.1.3 | peg.2720 | -

Genes: peg.2715, peg.2471, peg.3670, peg.5632, peg.2720, peg.4856, peg.4941, peg.2183, peg.3305, peg.4610, peg.6553, peg.4218, peg.4219, peg.5633

Subsystem: Glutamine, Glutamate, Aspartate and Asparagine Biosynthesis